Nicotinate and nicotinamide metabolism in Campylobacter rectus
Subsystem of 203.100 (emmamglass/PATHGENN), a genome-scale metabolic model of Campylobacter rectus. It holds 10 reactions and 12 genes.
The model file names no subsystems; reactions are grouped by the subsystem or pathway that their identifiers have in BiGG, VMH, KEGG or MetaCyc, so a group may be only a fragment of its pathway.
The model names genes by KEGG entries, such as hvn:EI420_13945. These are probably homologs, not this organism's own genes.

reaction | equation | compartment | EC | gene rule | PMID
Nicotinamide ribonucleotide phosphohydrolase | Nicotinamide ribonucleotide + H2O <=> N-Ribosylnicotinamide + Phosphate | cytosol | 3.1.3.5 | hvn:EI420_13945 or bih:BIP78_1623 or crx:CRECT_2103 | -
Quinolinate Synthase | Glycerone-phosphate + Iminoaspartate => Quinolinate + 2 H2O + Phosphate + H+ | cytosol | 2.5.1.72 | saga:M5M_19155 | -
Atp:Nicotinamide-Nucleotide Adenylyltransferase, Nucleus | ATP + Nicotinamide ribonucleotide <=> NAD + PPi | cytosol | 2.7.7.1, 2.7.7.18 | ccv:CCV52592_1250 or crx:CRECT_1759 | -
Nicotinamidase | Nicotinamide + H2O <=> NH3 + Niacin | cytosol | 3.5.1.19, 3.5.1.4 | tli:Tlie_0272 | -
Nicotinate Phosphoribosyltransferase | PPi + Nicotinate ribonucleotide <=> PRPP + Niacin | cytosol | 2.4.2.11 | crx:CRECT_0598 or aaxa:NCTC10138_01451 | -
Nicotinamide-D-ribonucleotide amidohydrolase | H2O + Nicotinamide ribonucleotide <=> NH3 + Nicotinate ribonucleotide | cytosol | 3.5.1.42 | crx:CRECT_1056 | -
Nicotinate D-ribonucleotide phosphohydrolase | Nicotinate ribonucleotide + H2O => Nicotinate D-ribonucleoside + Phosphate | cytosol | 3.1.3.5 | hvn:EI420_13945 or bih:BIP78_1623 or crx:CRECT_2103 | -
Atp:Nicotinamide-Nucleotide Adenylyltransferase, Nucleus | ATP + Nicotinate ribonucleotide => Deamido-NAD + PPi | cytosol | 2.7.7.1, 2.7.7.18 | ccv:CCV52592_1250 or crx:CRECT_1759 | -
Nad(+) Synthetase | ATP + NH3 + Deamido-NAD => NAD + PPi + AMP + 2 H+ | cytosol | 6.3.1.5, 6.3.5.1 | crx:CRECT_1403 | -
Rxnbwi-19.X | ATP + NAD <=> NADP + ADP + H+ | cytosol | 2.7.1.23 | crx:CRECT_1590 | -